Model Exported from COBRA Toolbox (emilpaulitz/PCM): Glyoxylate and dicarboxylate metabolism
Organism: an organism or community that the file does not name
8 reactions and 10 genes.

1. isocitrate hydro-lyase (cis-aconitate-forming) (R01900), EC 4.2.1.3
   Isocitrate ⇌ H2O, water + cis-Aconitate  (chloroplast)
   Genes: ATN13_2G13780
   KEGG R01900; MetaNetX MNXR191427

2. acetyl-CoA:oxaloacetate C-acetyltransferase (thioester-hydrolysing) (R00351), EC 2.3.3.1, 2.3.3.3, 2.3.3.5, 2.3.3.16
   H2O, water + [FA0705] CoA 2:0 [Acetyl coenzyme A] + Oxaloacetate → CoA + H+, proton + Citrate  (chloroplast)
   Rhea 16845, 16846; KEGG R00351; MetaNetX MNXR190844

3. L-glutamate:ferredoxin oxidoreductase (transaminating) (R00021), EC 1.4.7.1
   alpha-Ketoglutarate, 2-Oxoglutarate + Glutamine + 2 H+, proton + 2 Reduced ferredoxin → 2 Glutamate + 2 Oxidized ferredoxin  (chloroplast)
   Genes: ATN13_2G40270 or ATN13_5G13020 or ATN13_5G52560
   KEGG R00021; MetaNetX MNXR100245

4. citrate hydro-lyase (cis-aconitate-forming) (R01325), EC 4.2.1.3
   Citrate ⇌ H2O, water + cis-Aconitate  (chloroplast)
   Genes: ATN13_2G13780
   Rhea 10228, 10229; KEGG R01325; MetaNetX MNXR154367

5. 10-formyltetrahydrofolate amidohydrolase (R00944), EC 3.5.1.10
   H2O, water + 10-Formyltetrahydrofolate → Formate + H+, proton + 5,6,7,8-Tetrahydrofolate  (chloroplast)
   Genes: GRMZM2G019437_T03.CDS or GRMZM2G155626_T01.CDS or GRMZM2G019437_T01.CDS or GRMZM2G019437_T02.CDS or GRMZM2G168281_T01.CDS
   Rhea 19833, 19834; KEGG R00944; MetaNetX MNXR191095
   Note: Evidence and GPR from Uniprot or BRENDA

6. D-glycerate:NAD+ 2-oxidoreductase (R01388), EC 1.1.1.26, 1.1.1.29, 1.1.1.81
   NADH + Hydroxypyruvate → NAD+ + Glycerate  (chloroplast)
   Rhea 17905, 17906; KEGG R01388; MetaNetX MNXR100325
   Note: Imported from aragem model, gpr from Uniprot

7. hydrogen-peroxide:hydrogen-peroxide oxidoreductase (R00009), EC 1.11.1.21, 1.11.1.6
   2 Hydrogen peroxide → 2 H2O, water + O2, oxygen  (chloroplast)
   Rhea 20309, 20310; KEGG R00009; MetaNetX MNXR96455
   Note: Imported from aragem model, gpr from Uniprot

8. D-glycerate:NADP+ 2-oxidoreductase (R01392), EC 1.1.1.79, 1.1.1.81
   NADPH + Hydroxypyruvate → NADP+ + Glycerate  (chloroplast)
   Genes: At1g17650
   Rhea 18657, 18658; KEGG R01392; MetaNetX MNXR100336
   Note: Imported from aragem model, gpr from Uniprot

Genes: ATN13_2G40270, ATN13_5G13020, ATN13_5G52560, ATN13_2G13780, At1g17650, GRMZM2G019437_T03.CDS, GRMZM2G155626_T01.CDS, GRMZM2G019437_T01.CDS, GRMZM2G019437_T02.CDS, GRMZM2G168281_T01.CDS